iEcDH1_1363 (pascalaldo/bigg_models_data): Glycerophospholipid metabolism (part 1 of 2)
Organism: an organism or community that the file does not name
248 reactions and 26 genes.
The model file names no subsystems; reactions are grouped by the subsystem or pathway that their identifiers have in BiGG, VMH, KEGG or MetaCyc, so a group may be only a fragment of its pathway.

1. acyl-(acyl carrier protein):phosphate acyltransferase (C12:0) (ACPPAT120)
   Dodecanoyl-ACP (n-C12:0ACP) + H+ + Phosphate -> acyl carrier protein + Dodecanoly-phosphate (n-C12:0)  (cytosol)
   Genes: EcDH1_2553 and EcDH1_2557

2. acyl-phosphate:glycerol-3-phosphate acyltransferase (C12:0) (APG3PAT120)
   Dodecanoly-phosphate (n-C12:0) + Glycerol 3-phosphate -> 1-dodecanoyl-sn-glycerol 3-phosphate + H+ + Phosphate  (cytosol)
   Genes: EcDH1_0641

3. 1-tetradecanoyl-sn-glycerol 3-phosphate O-acyltransferase (n-C12:0) (AGPAT120), EC 2.3.1.51
   1-dodecanoyl-sn-glycerol 3-phosphate + Dodecanoyl-ACP (n-C12:0ACP) -> acyl carrier protein + 1,2-didodecanoyl-sn-glycerol 3-phosphate  (cytosol)
   Genes: EcDH1_0682

4. CDP-diacylglycerol synthetase (n-C12:0) (DASYN120), EC 2.7.7.41
   CTP + H+ + 1,2-didodecanoyl-sn-glycerol 3-phosphate -> CDP-1,2-didodecanoylglycerol + Diphosphate  (cytosol)
   Genes: EcDH1_3428

5. CDP-Diacylglycerol pyrophostatase (n-C12:0) (CDAPPA120), EC 3.6.1.26
   CDP-1,2-didodecanoylglycerol + H2O -> CMP + 2 H+ + 1,2-didodecanoyl-sn-glycerol 3-phosphate  (cytosol)
   Genes: EcDH1_4067

6. Phosphatidate phosphatase (n-C12:0) (PAPA120)
   H2O + 1,2-didodecanoyl-sn-glycerol 3-phosphate -> 1,2-Diacyl-sn-glycerol (didodecanoyl, n-C12:0) + Phosphate  (cytosol)
   Genes: EcDH1_2369

7. diacylglycerol kinase (n-C12:0) (DAGK120)
   1,2-Diacyl-sn-glycerol (didodecanoyl, n-C12:0) + ATP -> ADP + H+ + 1,2-didodecanoyl-sn-glycerol 3-phosphate  (cytosol)
   Genes: EcDH1_3951

8. Phosphatidylglycerol synthase (n-C12:0) (PGSA120), EC 2.7.8.5
   CDP-1,2-didodecanoylglycerol + Glycerol 3-phosphate -> CMP + H+ + Phosphatidylglycerophosphate (didodecanoyl, n-C12:0)  (cytosol)
   Genes: EcDH1_1734

9. phosphatidylglycerol phosphate phosphatase (n-C14:0) (PGPP120), EC 3.1.3.27
   H2O + Phosphatidylglycerophosphate (didodecanoyl, n-C12:0) -> Phosphatidylglycerol (didodecanoyl, n-C12:0) + Phosphate  (cytosol)
   Genes: EcDH1_2369 or EcDH1_3191

10. Lysophospholipase L2 (acyltransferase, 2-acyl-glycerophosphoethanolamine, n-C12:0) (LPLIPAL2ATE120)
   2-Acyl-sn-glycero-3-phosphoethanolamine (n-C12:0) + Phosphatidylglycerol (didodecanoyl, n-C12:0) -> acyl phosphatidylglycerol (n-C12:0) + sn-Glycero-3-phosphoethanolamine  (cytosol)
   Genes: EcDH1_4154

11. Glycerophosphodiester phosphodiesterase (Glycerophosphoethanolamine) (GPDDA2), EC 3.1.4.2, 3.1.4.46
   sn-Glycero-3-phosphoethanolamine + H2O -> Ethanolamine + Glycerol 3-phosphate + H+  (cytosol)
   Genes: EcDH1_0266

12. acyl-phosphate:glycerol-3-phosphate acyltransferase (C14:0) (APG3PAT140)
   Glycerol 3-phosphate + Tetradecanoyl-phosphate (n-C14:0) -> 1-tetradecanoyl-sn-glycerol 3-phosphate + H+ + Phosphate  (cytosol)
   Genes: EcDH1_0641

13. 1-tetradecanoyl-sn-glycerol 3-phosphate O-acyltransferase (n-C14:0) (AGPAT140), EC 2.3.1.51
   1-tetradecanoyl-sn-glycerol 3-phosphate + Myristoyl-ACP (n-C14:0ACP) -> acyl carrier protein + 1,2-ditetradecanoyl-sn-glycerol 3-phosphate  (cytosol)
   Genes: EcDH1_0682

14. CDP-diacylglycerol synthetase (n-C14:0) (DASYN140), EC 2.7.7.41
   CTP + H+ + 1,2-ditetradecanoyl-sn-glycerol 3-phosphate -> CDP-1,2-ditetradecanoylglycerol + Diphosphate  (cytosol)
   Genes: EcDH1_3428

15. CDP-Diacylglycerol pyrophostatase (n-C14:0) (CDAPPA140), EC 3.6.1.26
   CDP-1,2-ditetradecanoylglycerol + H2O -> CMP + 2 H+ + 1,2-ditetradecanoyl-sn-glycerol 3-phosphate  (cytosol)
   Genes: EcDH1_4067

16. Phosphatidate phosphatase (n-C14:0) (PAPA140)
   H2O + 1,2-ditetradecanoyl-sn-glycerol 3-phosphate -> 1,2-Diacyl-sn-glycerol (ditetradecanoyl, n-C14:0) + Phosphate  (cytosol)
   Genes: EcDH1_2369

17. diacylglycerol kinase (n-C14:0) (DAGK140)
   1,2-Diacyl-sn-glycerol (ditetradecanoyl, n-C14:0) + ATP -> ADP + H+ + 1,2-ditetradecanoyl-sn-glycerol 3-phosphate  (cytosol)
   Genes: EcDH1_3951

18. Phosphatidylglycerol synthase (n-C14:0) (PGSA140)
   CDP-1,2-ditetradecanoylglycerol + Glycerol 3-phosphate -> CMP + H+ + Phosphatidylglycerophosphate (ditetradecanoyl, n-C14:0)  (cytosol)
   Genes: EcDH1_1734

19. phosphatidylglycerol phosphate phosphatase (n-C14:0) (PGPP140)
   H2O + Phosphatidylglycerophosphate (ditetradecanoyl, n-C14:0) -> Phosphatidylglycerol (ditetradecanoyl, n-C14:0) + Phosphate  (cytosol)
   Genes: EcDH1_2369 or EcDH1_3191

20. Lysophospholipase L2 (acyltransferase, 2-acyl-glycerophosphoethanolamine, n-C14:0) (LPLIPAL2ATE140)
   2-Acyl-sn-glycero-3-phosphoethanolamine (n-C14:0) + Phosphatidylglycerol (ditetradecanoyl, n-C14:0) -> acyl phosphatidylglycerol (n-C14:0) + sn-Glycero-3-phosphoethanolamine  (cytosol)
   Genes: EcDH1_4154

21. Lysophospholipase L2 (acyltransferase, 2-acyl-glycerophosphoglycerol, n-C14:0) (LPLIPAL2ATG140)
   2-Acyl-sn-glycero-3-phosphoglycerol (n-C14:0) + Phosphatidylglycerol (ditetradecanoyl, n-C14:0) -> acyl phosphatidylglycerol (n-C14:0) + Glycerophosphoglycerol  (cytosol)
   Genes: EcDH1_4154

22. Glycerophosphodiester phosphodiesterase (Glycerophosphoglycerol) (GPDDA4), EC 3.1.4.46
   Glycerophosphoglycerol + H2O -> Glycerol 3-phosphate + Glycerol + H+  (cytosol)
   Genes: EcDH1_0266

23. acyl-phosphate:glycerol-3-phosphate acyltransferase (C14:1) (APG3PAT141)
   Glycerol 3-phosphate + Tetradecanoyl-phosphate (n-C14:1) -> 1-tetradec-7-enoyl-sn-glycerol 3-phosphate + H+ + Phosphate  (cytosol)
   Genes: EcDH1_0641

24. 1-tetradec-7-enoyl-sn-glycerol 3-phosphate O-acyltransferase (n-C14:1) (AGPAT141), EC 2.3.1.51
   1-tetradec-7-enoyl-sn-glycerol 3-phosphate + cis-tetradec-7-enoyl-[acyl-carrier protein] (n-C14:1) -> acyl carrier protein + 1,2-ditetradec-7-enoyl-sn-glycerol 3-phosphate  (cytosol)
   Genes: EcDH1_0682

25. CDP-diacylglycerol synthetase (n-C14:1) (DASYN141), EC 2.7.7.41
   CTP + H+ + 1,2-ditetradec-7-enoyl-sn-glycerol 3-phosphate -> CDP-1,2-ditetradec-7-enoylglycerol + Diphosphate  (cytosol)
   Genes: EcDH1_3428

26. CDP-Diacylglycerol pyrophostatase (n-C14:1) (CDAPPA141), EC 3.6.1.26
   CDP-1,2-ditetradec-7-enoylglycerol + H2O -> CMP + 2 H+ + 1,2-ditetradec-7-enoyl-sn-glycerol 3-phosphate  (cytosol)
   Genes: EcDH1_4067

27. Phosphatidate phosphatase (n-C14:1) (PAPA141)
   H2O + 1,2-ditetradec-7-enoyl-sn-glycerol 3-phosphate -> 1,2-Diacyl-sn-glycerol (ditetradec-7-enoyl, n-C14:1) + Phosphate  (cytosol)
   Genes: EcDH1_2369

28. diacylglycerol kinase (n-C14:1) (DAGK141)
   1,2-Diacyl-sn-glycerol (ditetradec-7-enoyl, n-C14:1) + ATP -> ADP + H+ + 1,2-ditetradec-7-enoyl-sn-glycerol 3-phosphate  (cytosol)
   Genes: EcDH1_3951

29. Phosphatidylglycerol synthase (n-C14:1) (PGSA141)
   CDP-1,2-ditetradec-7-enoylglycerol + Glycerol 3-phosphate -> CMP + H+ + Phosphatidylglycerophosphate (ditetradec-7-enoyl, n-C14:1)  (cytosol)
   Genes: EcDH1_1734

30. phosphatidylglycerol phosphate phosphatase (n-C14:1) (PGPP141)
   H2O + Phosphatidylglycerophosphate (ditetradec-7-enoyl, n-C14:1) -> Phosphatidylglycerol (ditetradec-7-enoyl, n-C14:1) + Phosphate  (cytosol)
   Genes: EcDH1_2369 or EcDH1_3191

31. Lysophospholipase L2 (acyltransferase, 2-acyl-glycerophosphoethanolamine, n-C14:1) (LPLIPAL2ATE141)
   2-Acyl-sn-glycero-3-phosphoethanolamine (n-C14:1) + Phosphatidylglycerol (ditetradec-7-enoyl, n-C14:1) -> acyl phosphatidylglycerol (n-C14:1) + sn-Glycero-3-phosphoethanolamine  (cytosol)
   Genes: EcDH1_4154

32. Lysophospholipase L2 (acyltransferase, 2-acyl-glycerophosphoglycerol, n-C14:1) (LPLIPAL2ATG141)
   2-Acyl-sn-glycero-3-phosphoglycerol (n-C14:1) + Phosphatidylglycerol (ditetradec-7-enoyl, n-C14:1) -> acyl phosphatidylglycerol (n-C14:1) + Glycerophosphoglycerol  (cytosol)
   Genes: EcDH1_4154

33. Phosphatidylserine syntase (n-C14:1) (PSSA141)
   CDP-1,2-ditetradec-7-enoylglycerol + L-Serine -> CMP + H+ + phosphatidylserine (ditetradec-7-enoyl, n-C14:1)  (cytosol)
   Genes: EcDH1_1083

34. Phosphatidylserine decarboxylase (n-C14:1) (PSD141)
   H+ + phosphatidylserine (ditetradec-7-enoyl, n-C14:1) -> CO2 + phosphatidylethanolamine (ditetradec-7-enoyl, n-C14:1)  (cytosol)
   Genes: EcDH1_3830

35. acyl-phosphate:glycerol-3-phosphate acyltransferase (C16:0) (APG3PAT160)
   Glycerol 3-phosphate + Hexadecanoyl-phosphate (n-C16:0) -> 1-hexadecanoyl-sn-glycerol 3-phosphate + H+ + Phosphate  (cytosol)
   Genes: EcDH1_0641

36. 1-hexadecanoyl-sn-glycerol 3-phosphate O-acyltransferase (n-C16:0) (AGPAT160), EC 2.3.1.51
   1-hexadecanoyl-sn-glycerol 3-phosphate + Palmitoyl-ACP (n-C16:0ACP) -> acyl carrier protein + 1,2-dihexadecanoyl-sn-glycerol 3-phosphate  (cytosol)
   Genes: EcDH1_0682

37. CDP-diacylglycerol synthetase (n-C16:0) (DASYN160), EC 2.7.7.41
   CTP + H+ + 1,2-dihexadecanoyl-sn-glycerol 3-phosphate -> CDP-1,2-dihexadecanoylglycerol + Diphosphate  (cytosol)
   Genes: EcDH1_3428

38. CDP-Diacylglycerol pyrophostatase (n-C16:0) (CDAPPA160), EC 3.6.1.26
   CDP-1,2-dihexadecanoylglycerol + H2O -> CMP + 2 H+ + 1,2-dihexadecanoyl-sn-glycerol 3-phosphate  (cytosol)
   Genes: EcDH1_4067

39. Phosphatidate phosphatase (n-C16:0) (PAPA160), EC 3.1.3.4
   H2O + 1,2-dihexadecanoyl-sn-glycerol 3-phosphate -> 1,2-Diacyl-sn-glycerol (dihexadecanoyl, n-C16:0) + Phosphate  (cytosol)
   Genes: EcDH1_2369

40. diacylglycerol kinase (n-C16:0) (DAGK160), EC 2.7.1.107
   1,2-Diacyl-sn-glycerol (dihexadecanoyl, n-C16:0) + ATP -> ADP + H+ + 1,2-dihexadecanoyl-sn-glycerol 3-phosphate  (cytosol)
   Genes: EcDH1_3951

41. Phosphatidylglycerol synthase (n-C16:0) (PGSA160), EC 2.7.8.5
   CDP-1,2-dihexadecanoylglycerol + Glycerol 3-phosphate -> CMP + H+ + Phosphatidylglycerophosphate (dihexadecanoyl, n-C16:0)  (cytosol)
   Genes: EcDH1_1734

42. phosphatidylglycerol phosphate phosphatase (n-C16:0) (PGPP160), EC 3.1.3.27
   H2O + Phosphatidylglycerophosphate (dihexadecanoyl, n-C16:0) -> Phosphatidylglycerol (dihexadecanoyl, n-C16:0) + Phosphate  (cytosol)
   Genes: EcDH1_3191 or EcDH1_2369

43. Lysophospholipase L2 (acyltransferase, 2-acyl-glycerophosphoethanolamine, n-C16:0) (LPLIPAL2ATE160)
   2-Acyl-sn-glycero-3-phosphoethanolamine (n-C16:0) + Phosphatidylglycerol (dihexadecanoyl, n-C16:0) -> acyl phosphatidylglycerol (n-C16:0) + sn-Glycero-3-phosphoethanolamine  (cytosol)
   Genes: EcDH1_4154

44. Lysophospholipase L2 (acyltransferase, 2-acyl-glycerophosphoglycerol, n-C16:0) (LPLIPAL2ATG160)
   2-Acyl-sn-glycero-3-phosphoglycerol (n-C16:0) + Phosphatidylglycerol (dihexadecanoyl, n-C16:0) -> acyl phosphatidylglycerol (n-C16:0) + Glycerophosphoglycerol  (cytosol)
   Genes: EcDH1_4154

45. Phosphatidylserine syntase (n-C16:0) (PSSA160), EC 2.7.8.8
   CDP-1,2-dihexadecanoylglycerol + L-Serine -> CMP + H+ + phosphatidylserine (dihexadecanoyl, n-C16:0)  (cytosol)
   Genes: EcDH1_1083

46. Phosphatidylserine decarboxylase (n-C16:0) (PSD160), EC 4.1.1.65
   H+ + phosphatidylserine (dihexadecanoyl, n-C16:0) -> CO2 + phosphatidylethanolamine (dihexadecanoyl, n-C16:0)  (cytosol)
   Genes: EcDH1_3830

47. acyl-phosphate:glycerol-3-phosphate acyltransferase (C16:1) (APG3PAT161)
   Glycerol 3-phosphate + Hexadecanoyl-phosphate (n-C16:1) -> 1-hexadec-9-enoyl-sn-glycerol 3-phosphate + H+ + Phosphate  (cytosol)
   Genes: EcDH1_0641

48. 1-hexadec-7-enoyl-sn-glycerol 3-phosphate O-acyltransferase (n-C16:1) (AGPAT161), EC 2.3.1.51
   1-hexadec-9-enoyl-sn-glycerol 3-phosphate + cis-hexadec-9-enoyl-[acyl-carrier protein] (n-C16:1) -> acyl carrier protein + 1,2-dihexadec-9-enoyl-sn-glycerol 3-phosphate  (cytosol)
   Genes: EcDH1_0682

49. CDP-diacylglycerol synthetase (n-C16:1) (DASYN161), EC 2.7.7.41
   CTP + H+ + 1,2-dihexadec-9-enoyl-sn-glycerol 3-phosphate -> CDP-1,2-dihexadec-9-enoylglycerol + Diphosphate  (cytosol)
   Genes: EcDH1_3428

50. CDP-Diacylglycerol pyrophostatase (n-C16:1) (CDAPPA161), EC 3.6.1.26
   CDP-1,2-dihexadec-9-enoylglycerol + H2O -> CMP + 2 H+ + 1,2-dihexadec-9-enoyl-sn-glycerol 3-phosphate  (cytosol)
   Genes: EcDH1_4067

51. Phosphatidate phosphatase (n-C16:1) (PAPA161)
   H2O + 1,2-dihexadec-9-enoyl-sn-glycerol 3-phosphate -> 1,2-Diacyl-sn-glycerol (dihexadec-9-enoyl, n-C16:1) + Phosphate  (cytosol)
   Genes: EcDH1_2369

52. diacylglycerol kinase (n-C16:1) (DAGK161)
   1,2-Diacyl-sn-glycerol (dihexadec-9-enoyl, n-C16:1) + ATP -> ADP + H+ + 1,2-dihexadec-9-enoyl-sn-glycerol 3-phosphate  (cytosol)
   Genes: EcDH1_3951

53. Phosphatidylglycerol synthase (n-C16:1) (PGSA161), EC 2.7.8.5
   CDP-1,2-dihexadec-9-enoylglycerol + Glycerol 3-phosphate -> CMP + H+ + Phosphatidylglycerophosphate (dihexadec-9-enoyl, n-C16:1)  (cytosol)
   Genes: EcDH1_1734

54. phosphatidylglycerol phosphate phosphatase (n-C16:1) (PGPP161), EC 3.1.3.27
   H2O + Phosphatidylglycerophosphate (dihexadec-9-enoyl, n-C16:1) -> Phosphatidylglycerol (dihexadec-9-enoyl, n-C16:1) + Phosphate  (cytosol)
   Genes: EcDH1_2369 or EcDH1_3191

55. cyclopropane fatty acid synthase (Phosphatidylglycerol, n-C16:0) (CFAS160G), EC 2.1.1.79
   2 S-Adenosyl-L-methionine + Phosphatidylglycerol (dihexadec-9-enoyl, n-C16:1) -> 2 S-Adenosyl-L-homocysteine + cyclopropane phosphatidylglycerol (dihexadec-9,10-cyclo-anoyl, n-C16:0 cyclo) + 2 H+  (cytosol)
   Genes: EcDH1_1979

56. Lysophospholipase L2 (acyltransferase, 2-acyl-glycerophosphoethanolamine, n-C16:1) (LPLIPAL2ATE161)
   2-Acyl-sn-glycero-3-phosphoethanolamine (n-C16:1) + Phosphatidylglycerol (dihexadec-9-enoyl, n-C16:1) -> acyl phosphatidylglycerol (n-C16:1) + sn-Glycero-3-phosphoethanolamine  (cytosol)
   Genes: EcDH1_4154

57. Lysophospholipase L2 (acyltransferase, 2-acyl-glycerophosphoglycerol, n-C16:1) (LPLIPAL2ATG161)
   2-Acyl-sn-glycero-3-phosphoglycerol (n-C16:1) + Phosphatidylglycerol (dihexadec-9-enoyl, n-C16:1) -> acyl phosphatidylglycerol (n-C16:1) + Glycerophosphoglycerol  (cytosol)
   Genes: EcDH1_4154

58. Phosphatidylserine syntase (n-C16:1) (PSSA161), EC 2.7.8.8
   CDP-1,2-dihexadec-9-enoylglycerol + L-Serine -> CMP + H+ + phosphatidylserine (dihexadec-9-enoyl, n-C16:1)  (cytosol)
   Genes: EcDH1_1083

59. Phosphatidylserine decarboxylase (n-C16:1) (PSD161), EC 4.1.1.65
   H+ + phosphatidylserine (dihexadec-9-enoyl, n-C16:1) -> CO2 + phosphatidylethanolamine (dihexadec-9enoyl, n-C16:1)  (cytosol)
   Genes: EcDH1_3830

60. cyclopropane fatty acid synthase (Phosphatidylethanolamine, n-C16:0) (CFAS160E), EC 2.1.1.79
   2 S-Adenosyl-L-methionine + phosphatidylethanolamine (dihexadec-9enoyl, n-C16:1) -> 2 S-Adenosyl-L-homocysteine + cyclopropane phosphatidylethanolamine (dihexadec-9,10-cyclo-anoyl, n-C16:0 cyclo) + 2 H+  (cytosol)
   Genes: EcDH1_1979

61. acyl-phosphate:glycerol-3-phosphate acyltransferase (C18:0) (APG3PAT180)
   Glycerol 3-phosphate + Octadecanoyl-phosphate (n-C18:0) -> 1-octadecanoyl-sn-glycerol 3-phosphate + H+ + Phosphate  (cytosol)
   Genes: EcDH1_0641

62. 1-octadecanoyl-sn-glycerol 3-phosphate O-acyltransferase (n-C18:0) (AGPAT180), EC 2.3.1.51
   1-octadecanoyl-sn-glycerol 3-phosphate + Octadecanoyl-ACP (n-C18:0ACP) -> acyl carrier protein + 1,2-dioctadecanoyl-sn-glycerol 3-phosphate  (cytosol)
   Genes: EcDH1_0682

63. CDP-diacylglycerol synthetase (n-C18:0) (DASYN180), EC 2.7.7.41
   CTP + H+ + 1,2-dioctadecanoyl-sn-glycerol 3-phosphate -> CDP-1,2-dioctadecanoylglycerol + Diphosphate  (cytosol)
   Genes: EcDH1_3428

64. CDP-Diacylglycerol pyrophostatase (n-C18:0) (CDAPPA180), EC 3.6.1.26
   CDP-1,2-dioctadecanoylglycerol + H2O -> CMP + 2 H+ + 1,2-dioctadecanoyl-sn-glycerol 3-phosphate  (cytosol)
   Genes: EcDH1_4067

65. Phosphatidate phosphatase (n-C18:0) (PAPA180)
   H2O + 1,2-dioctadecanoyl-sn-glycerol 3-phosphate -> 1,2-Diacyl-sn-glycerol (dioctadecanoyl, n-C18:0) + Phosphate  (cytosol)
   Genes: EcDH1_2369

66. diacylglycerol kinase (n-C18:0) (DAGK180)
   1,2-Diacyl-sn-glycerol (dioctadecanoyl, n-C18:0) + ATP -> ADP + H+ + 1,2-dioctadecanoyl-sn-glycerol 3-phosphate  (cytosol)
   Genes: EcDH1_3951

67. Phosphatidylglycerol synthase (n-C18:0) (PGSA180), EC 2.7.8.5
   CDP-1,2-dioctadecanoylglycerol + Glycerol 3-phosphate -> CMP + H+ + Phosphatidylglycerophosphate (dioctadecanoyl, n-C18:0)  (cytosol)
   Genes: EcDH1_1734

68. phosphatidylglycerol phosphate phosphatase (n-C18:0) (PGPP180), EC 3.1.3.27
   H2O + Phosphatidylglycerophosphate (dioctadecanoyl, n-C18:0) -> Phosphatidylglycerol (dioctadecanoyl, n-C18:0) + Phosphate  (cytosol)
   Genes: EcDH1_3191 or EcDH1_2369

69. Lysophospholipase L2 (acyltransferase, 2-acyl-glycerophosphoethanolamine, n-C18:0) (LPLIPAL2ATE180)
   2-Acyl-sn-glycero-3-phosphoethanolamine (n-C18:0) + Phosphatidylglycerol (dioctadecanoyl, n-C18:0) -> acyl phosphatidylglycerol (n-C18:0) + sn-Glycero-3-phosphoethanolamine  (cytosol)
   Genes: EcDH1_4154

70. Lysophospholipase L2 (acyltransferase, 2-acyl-glycerophosphoglycerol, n-C18:0) (LPLIPAL2ATG180)
   2-Acyl-sn-glycero-3-phosphoglycerol (n-C18:0) + Phosphatidylglycerol (dioctadecanoyl, n-C18:0) -> acyl phosphatidylglycerol (n-C18:0) + Glycerophosphoglycerol  (cytosol)
   Genes: EcDH1_4154

71. Phosphatidylserine syntase (n-C18:0) (PSSA180), EC 2.7.8.8
   CDP-1,2-dioctadecanoylglycerol + L-Serine -> CMP + H+ + phosphatidylserine (dioctadecanoyl, n-C18:0)  (cytosol)
   Genes: EcDH1_1083

72. Phosphatidylserine decarboxylase (n-C18:0) (PSD180), EC 4.1.1.65
   H+ + phosphatidylserine (dioctadecanoyl, n-C18:0) -> CO2 + phosphatidylethanolamine (dioctadecanoyl, n-C18:0)  (cytosol)
   Genes: EcDH1_3830

73. acyl-phosphate:glycerol-3-phosphate acyltransferase (C18:1) (APG3PAT181)
   Glycerol 3-phosphate + Octadecanoyl-phosphate (n-C18:1) -> 1-octadec-11-enoyl-sn-glycerol 3-phosphate + H+ + Phosphate  (cytosol)
   Genes: EcDH1_0641

74. 1-octadec-7-enoyl-sn-glycerol 3-phosphate O-acyltransferase (n-C18:1) (AGPAT181), EC 2.3.1.51
   1-octadec-11-enoyl-sn-glycerol 3-phosphate + cis-octadec-11-enoyl-[acyl-carrier protein] (n-C18:1) -> acyl carrier protein + 1,2-dioctadec-11-enoyl-sn-glycerol 3-phosphate  (cytosol)
   Genes: EcDH1_0682

75. CDP-diacylglycerol synthetase (n-C18:1) (DASYN181), EC 2.7.7.41
   CTP + H+ + 1,2-dioctadec-11-enoyl-sn-glycerol 3-phosphate -> CDP-1,2-dioctadec-11-enoylglycerol + Diphosphate  (cytosol)
   Genes: EcDH1_3428

76. CDP-Diacylglycerol pyrophostatase (n-C18:1) (CDAPPA181), EC 3.6.1.26
   CDP-1,2-dioctadec-11-enoylglycerol + H2O -> CMP + 2 H+ + 1,2-dioctadec-11-enoyl-sn-glycerol 3-phosphate  (cytosol)
   Genes: EcDH1_4067

77. Phosphatidate phosphatase (n-C18:1) (PAPA181)
   H2O + 1,2-dioctadec-11-enoyl-sn-glycerol 3-phosphate -> 1,2-Diacyl-sn-glycerol (dioctadec-11-enoyl, n-C18:1) + Phosphate  (cytosol)
   Genes: EcDH1_2369

78. diacylglycerol kinase (n-C18:1) (DAGK181)
   1,2-Diacyl-sn-glycerol (dioctadec-11-enoyl, n-C18:1) + ATP -> ADP + H+ + 1,2-dioctadec-11-enoyl-sn-glycerol 3-phosphate  (cytosol)
   Genes: EcDH1_3951

79. Phosphatidylglycerol synthase (n-C18:1) (PGSA181), EC 2.7.8.5
   CDP-1,2-dioctadec-11-enoylglycerol + Glycerol 3-phosphate -> CMP + H+ + Phosphatidylglycerophosphate (dioctadec-11-enoyl, n-C18:1)  (cytosol)
   Genes: EcDH1_1734

80. phosphatidylglycerol phosphate phosphatase (n-C18:1) (PGPP181), EC 3.1.3.27
   H2O + Phosphatidylglycerophosphate (dioctadec-11-enoyl, n-C18:1) -> Phosphatidylglycerol (dioctadec-11-enoyl, n-C18:1) + Phosphate  (cytosol)
   Genes: EcDH1_2369 or EcDH1_3191

81. cyclopropane fatty acid synthase (Phosphatidylglycerol, n-C18:0) (CFAS180G), EC 2.1.1.79
   2 S-Adenosyl-L-methionine + Phosphatidylglycerol (dioctadec-11-enoyl, n-C18:1) -> 2 S-Adenosyl-L-homocysteine + cyclopropane phosphatidylglycerol (dioctadec-11,12-cyclo-anoyl, n-C18:0 cyclo) + 2 H+  (cytosol)
   Genes: EcDH1_1979

82. Lysophospholipase L2 (acyltransferase, 2-acyl-glycerophosphoethanolamine, n-C18:1) (LPLIPAL2ATE181)
   2-Acyl-sn-glycero-3-phosphoethanolamine (n-C18:1) + Phosphatidylglycerol (dioctadec-11-enoyl, n-C18:1) -> acyl phosphatidylglycerol (n-C18:1) + sn-Glycero-3-phosphoethanolamine  (cytosol)
   Genes: EcDH1_4154

83. Lysophospholipase L2 (acyltransferase, 2-acyl-glycerophosphoglycerol, n-C18:1) (LPLIPAL2ATG181)
   2-Acyl-sn-glycero-3-phosphoglycerol (n-C18:1) + Phosphatidylglycerol (dioctadec-11-enoyl, n-C18:1) -> acyl phosphatidylglycerol (n-C18:1) + Glycerophosphoglycerol  (cytosol)
   Genes: EcDH1_4154

84. Phosphatidylserine syntase (n-C18:1) (PSSA181), EC 2.7.8.8
   CDP-1,2-dioctadec-11-enoylglycerol + L-Serine -> CMP + H+ + phosphatidylserine (dioctadec-11-enoyl, n-C18:1)  (cytosol)
   Genes: EcDH1_1083

85. Phosphatidylserine decarboxylase (n-C18:1) (PSD181), EC 4.1.1.65
   H+ + phosphatidylserine (dioctadec-11-enoyl, n-C18:1) -> CO2 + phosphatidylethanolamine (dioctadec-11-enoyl, n-C18:1)  (cytosol)
   Genes: EcDH1_3830

86. cyclopropane fatty acid synthase (Phosphatidylethanolamine, n-C18:0) (CFAS180E), EC 2.1.1.79
   2 S-Adenosyl-L-methionine + phosphatidylethanolamine (dioctadec-11-enoyl, n-C18:1) -> 2 S-Adenosyl-L-homocysteine + cyclopropane phosphatidylethanolamine (dioctadec-11,12-cyclo-anoyl, n-C18:0 cyclo) + 2 H+  (cytosol)
   Genes: EcDH1_1979

87. glycerol-3-phosphate acyltransferase (C12:0) (G3PAT120), EC 2.3.1.15
   Dodecanoyl-ACP (n-C12:0ACP) + Glycerol 3-phosphate -> 1-dodecanoyl-sn-glycerol 3-phosphate + acyl carrier protein  (cytosol)
   Genes: EcDH1_2553 and EcDH1_3952

88. glycerol-3-phosphate acyltransferase (C14:0) (G3PAT140), EC 2.3.1.15
   Glycerol 3-phosphate + Myristoyl-ACP (n-C14:0ACP) -> 1-tetradecanoyl-sn-glycerol 3-phosphate + acyl carrier protein  (cytosol)
   Genes: EcDH1_2553 and EcDH1_3952

89. glycerol-3-phosphate acyltransferase (C14:1) (G3PAT141), EC 2.3.1.15
   Glycerol 3-phosphate + cis-tetradec-7-enoyl-[acyl-carrier protein] (n-C14:1) -> 1-tetradec-7-enoyl-sn-glycerol 3-phosphate + acyl carrier protein  (cytosol)
   Genes: EcDH1_2553 and EcDH1_3952

90. glycerol-3-phosphate acyltransferase (C16:0) (G3PAT160), EC 2.3.1.15
   Glycerol 3-phosphate + Palmitoyl-ACP (n-C16:0ACP) -> 1-hexadecanoyl-sn-glycerol 3-phosphate + acyl carrier protein  (cytosol)
   Genes: EcDH1_2553 and EcDH1_3952

91. glycerol-3-phosphate acyltransferase (C16:1) (G3PAT161), EC 2.3.1.15
   Glycerol 3-phosphate + cis-hexadec-9-enoyl-[acyl-carrier protein] (n-C16:1) -> 1-hexadec-9-enoyl-sn-glycerol 3-phosphate + acyl carrier protein  (cytosol)
   Genes: EcDH1_2553 and EcDH1_3952

92. glycerol-3-phosphate acyltransferase (C18:0) (G3PAT180), EC 2.3.1.15
   Glycerol 3-phosphate + Octadecanoyl-ACP (n-C18:0ACP) -> 1-octadecanoyl-sn-glycerol 3-phosphate + acyl carrier protein  (cytosol)
   Genes: EcDH1_2553 and EcDH1_3952

93. glycerol-3-phosphate acyltransferase (C18:1) (G3PAT181), EC 2.3.1.15
   Glycerol 3-phosphate + cis-octadec-11-enoyl-[acyl-carrier protein] (n-C18:1) -> 1-octadec-11-enoyl-sn-glycerol 3-phosphate + acyl carrier protein  (cytosol)
   Genes: EcDH1_2553 and EcDH1_3952

94. Phosphatidylserine syntase (n-C14:0) (PSSA140)
   CDP-1,2-ditetradecanoylglycerol + L-Serine -> CMP + H+ + phosphatidylserine (ditetradecanoyl, n-C14:0)  (cytosol)
   Genes: EcDH1_1083

95. Phosphatidylserine decarboxylase (n-C14:0) (PSD140)
   H+ + phosphatidylserine (ditetradecanoyl, n-C14:0) -> CO2 + phosphatidylethanolamine (ditetradecanoyl, n-C14:0)  (cytosol)
   Genes: EcDH1_3830

96. Lysophospholipase L2 (acyltransferase, 2-acyl-glycerophosphoglycerol, n-C12:0) (LPLIPAL2ATG120)
   2-Acyl-sn-glycero-3-phosphoglycerol (n-C12:0) + Phosphatidylglycerol (didodecanoyl, n-C12:0) -> acyl phosphatidylglycerol (n-C12:0) + Glycerophosphoglycerol  (cytosol)
   Genes: EcDH1_4154

97. Phosphatidylserine syntase (n-C12:0) (PSSA120), EC 2.7.8.8
   CDP-1,2-didodecanoylglycerol + L-Serine -> CMP + H+ + phosphatidylserine (didodecanoyl, n-C12:0)  (cytosol)
   Genes: EcDH1_1083

98. Phosphatidylserine decarboxylase (n-C12:0) (PSD120), EC 4.1.1.65
   H+ + phosphatidylserine (didodecanoyl, n-C12:0) -> CO2 + phosphatidylethanolamine (didodecanoyl, n-C12:0)  (cytosol)
   Genes: EcDH1_3830

99. acylphosphatase (C12:0) (APH120)
   Dodecanoly-phosphate (n-C12:0) + H2O -> Dodecanoate (n-C12:0) + 2 H+ + Phosphate  (cytosol)
   Genes: EcDH1_2675

100. 2-acyl-glycerophospho-ethanolamine acyltransferase (n-C12:0) (2AGPEAT120)
   2-Acyl-sn-glycero-3-phosphoethanolamine (n-C12:0) + ATP + Dodecanoate (n-C12:0) -> AMP + phosphatidylethanolamine (didodecanoyl, n-C12:0) + Diphosphate  (cytosol)
   Genes: EcDH1_0854

101. 2-acyl-glycerophospho-glycerol acyltransferase (n-C12:0) (2AGPGAT120)
   2-Acyl-sn-glycero-3-phosphoglycerol (n-C12:0) + ATP + Dodecanoate (n-C12:0) -> AMP + Phosphatidylglycerol (didodecanoyl, n-C12:0) + Diphosphate  (cytosol)
   Genes: EcDH1_0854

102. acyl-(acyl carrier protein):phosphate acyltransferase (C14:0) (ACPPAT140)
   H+ + Myristoyl-ACP (n-C14:0ACP) + Phosphate -> acyl carrier protein + Tetradecanoyl-phosphate (n-C14:0)  (cytosol)
   Genes: EcDH1_2553 and EcDH1_2557

103. acylphosphatase (C14:0) (APH140)
   H2O + Tetradecanoyl-phosphate (n-C14:0) -> 2 H+ + Phosphate + tetradecanoate (n-C14:0)  (cytosol)
   Genes: EcDH1_2675

104. 2-acyl-glycerophospho-ethanolamine acyltransferase (n-C14:0) (2AGPEAT140)
   2-Acyl-sn-glycero-3-phosphoethanolamine (n-C14:0) + ATP + tetradecanoate (n-C14:0) -> AMP + phosphatidylethanolamine (ditetradecanoyl, n-C14:0) + Diphosphate  (cytosol)
   Genes: EcDH1_0854

105. 2-acyl-glycerophospho-glycerol acyltransferase (n-C14:0) (2AGPGAT140)
   2-Acyl-sn-glycero-3-phosphoglycerol (n-C14:0) + ATP + tetradecanoate (n-C14:0) -> AMP + Phosphatidylglycerol (ditetradecanoyl, n-C14:0) + Diphosphate  (cytosol)
   Genes: EcDH1_0854

106. acyl-(acyl carrier protein):phosphate acyltransferase (C14:1) (ACPPAT141)
   H+ + Phosphate + cis-tetradec-7-enoyl-[acyl-carrier protein] (n-C14:1) -> acyl carrier protein + Tetradecanoyl-phosphate (n-C14:1)  (cytosol)
   Genes: EcDH1_2553 and EcDH1_2557

107. acylphosphatase (C14:1) (APH141)
   H2O + Tetradecanoyl-phosphate (n-C14:1) -> 2 H+ + Phosphate + tetradecenoate (n-C14:1)  (cytosol)
   Genes: EcDH1_2675

108. 2-acyl-glycerophospho-ethanolamine acyltransferase (n-C14:1) (2AGPEAT141)
   2-Acyl-sn-glycero-3-phosphoethanolamine (n-C14:1) + ATP + tetradecenoate (n-C14:1) -> AMP + phosphatidylethanolamine (ditetradec-7-enoyl, n-C14:1) + Diphosphate  (cytosol)
   Genes: EcDH1_0854

109. 2-acyl-glycerophospho-glycerol acyltransferase (n-C14:1) (2AGPGAT141)
   2-Acyl-sn-glycero-3-phosphoglycerol (n-C14:1) + ATP + tetradecenoate (n-C14:1) -> AMP + Phosphatidylglycerol (ditetradec-7-enoyl, n-C14:1) + Diphosphate  (cytosol)
   Genes: EcDH1_0854

110. acyl-(acyl carrier protein):phosphate acyltransferase (C16:0) (ACPPAT160)
   H+ + Palmitoyl-ACP (n-C16:0ACP) + Phosphate -> acyl carrier protein + Hexadecanoyl-phosphate (n-C16:0)  (cytosol)
   Genes: EcDH1_2553 and EcDH1_2557

111. acylphosphatase (C16:0) (APH160)
   H2O + Hexadecanoyl-phosphate (n-C16:0) -> 2 H+ + Hexadecanoate (n-C16:0) + Phosphate  (cytosol)
   Genes: EcDH1_2675

112. 2-acyl-glycerophospho-ethanolamine acyltransferase (n-C16:0) (2AGPEAT160), EC 2.3.1.40
   2-Acyl-sn-glycero-3-phosphoethanolamine (n-C16:0) + ATP + Hexadecanoate (n-C16:0) -> AMP + phosphatidylethanolamine (dihexadecanoyl, n-C16:0) + Diphosphate  (cytosol)
   Genes: EcDH1_0854

113. 2-acyl-glycerophospho-glycerol acyltransferase (n-C16:0) (2AGPGAT160)
   2-Acyl-sn-glycero-3-phosphoglycerol (n-C16:0) + ATP + Hexadecanoate (n-C16:0) -> AMP + Phosphatidylglycerol (dihexadecanoyl, n-C16:0) + Diphosphate  (cytosol)
   Genes: EcDH1_0854

114. acyl-(acyl carrier protein):phosphate acyltransferase (C16:1) (ACPPAT161)
   H+ + cis-hexadec-9-enoyl-[acyl-carrier protein] (n-C16:1) + Phosphate -> acyl carrier protein + Hexadecanoyl-phosphate (n-C16:1)  (cytosol)
   Genes: EcDH1_2553 and EcDH1_2557

115. acylphosphatase (C16:1) (APH161)
   H2O + Hexadecanoyl-phosphate (n-C16:1) -> 2 H+ + Hexadecenoate (n-C16:1) + Phosphate  (cytosol)
   Genes: EcDH1_2675

116. 2-acyl-glycerophospho-ethanolamine acyltransferase (n-C16:1) (2AGPEAT161)
   2-Acyl-sn-glycero-3-phosphoethanolamine (n-C16:1) + ATP + Hexadecenoate (n-C16:1) -> AMP + phosphatidylethanolamine (dihexadec-9enoyl, n-C16:1) + Diphosphate  (cytosol)
   Genes: EcDH1_0854

117. 2-acyl-glycerophospho-glycerol acyltransferase (n-C16:1) (2AGPGAT161)
   2-Acyl-sn-glycero-3-phosphoglycerol (n-C16:1) + ATP + Hexadecenoate (n-C16:1) -> AMP + Phosphatidylglycerol (dihexadec-9-enoyl, n-C16:1) + Diphosphate  (cytosol)
   Genes: EcDH1_0854

118. acyl-(acyl carrier protein):phosphate acyltransferase (C18:0) (ACPPAT180)
   H+ + Octadecanoyl-ACP (n-C18:0ACP) + Phosphate -> acyl carrier protein + Octadecanoyl-phosphate (n-C18:0)  (cytosol)
   Genes: EcDH1_2553 and EcDH1_2557

119. acylphosphatase (C18:0) (APH180)
   H2O + Octadecanoyl-phosphate (n-C18:0) -> 2 H+ + octadecanoate (n-C18:0) + Phosphate  (cytosol)
   Genes: EcDH1_2675

120. 2-acyl-glycerophospho-ethanolamine acyltransferase (n-C18:0) (2AGPEAT180), EC 2.3.1.40
   2-Acyl-sn-glycero-3-phosphoethanolamine (n-C18:0) + ATP + octadecanoate (n-C18:0) -> AMP + phosphatidylethanolamine (dioctadecanoyl, n-C18:0) + Diphosphate  (cytosol)
   Genes: EcDH1_0854

121. 2-acyl-glycerophospho-glycerol acyltransferase (n-C18:0) (2AGPGAT180)
   2-Acyl-sn-glycero-3-phosphoglycerol (n-C18:0) + ATP + octadecanoate (n-C18:0) -> AMP + Phosphatidylglycerol (dioctadecanoyl, n-C18:0) + Diphosphate  (cytosol)
   Genes: EcDH1_0854

122. acyl-(acyl carrier protein):phosphate acyltransferase (C18:1) (ACPPAT181)
   H+ + cis-octadec-11-enoyl-[acyl-carrier protein] (n-C18:1) + Phosphate -> acyl carrier protein + Octadecanoyl-phosphate (n-C18:1)  (cytosol)
   Genes: EcDH1_2553 and EcDH1_2557

123. acylphosphatase (C18:1) (APH181)
   H2O + Octadecanoyl-phosphate (n-C18:1) -> 2 H+ + octadecenoate (n-C18:1) + Phosphate  (cytosol)
   Genes: EcDH1_2675

124. 2-acyl-glycerophospho-ethanolamine acyltransferase (n-C18:1) (2AGPEAT181)
   2-Acyl-sn-glycero-3-phosphoethanolamine (n-C18:1) + ATP + octadecenoate (n-C18:1) -> AMP + phosphatidylethanolamine (dioctadec-11-enoyl, n-C18:1) + Diphosphate  (cytosol)
   Genes: EcDH1_0854

125. 2-acyl-glycerophospho-glycerol acyltransferase (n-C18:1) (2AGPGAT181)
   2-Acyl-sn-glycero-3-phosphoglycerol (n-C18:1) + ATP + octadecenoate (n-C18:1) -> AMP + Phosphatidylglycerol (dioctadec-11-enoyl, n-C18:1) + Diphosphate  (cytosol)
   Genes: EcDH1_0854